One subsystem of AGORA2 Pseudoflavonifractor capillosus strain ATCC 29799, a genome-scale metabolic model of Pseudoflavonifractor capillosus strain ATCC 29799, version 2.01: 23 reactions and 24 genes.
Reactions are grouped by the subsystem they have in other AGORA2 strains.

reaction | equation | compartment | EC | gene rule | PMID
Carbamoyl-Phosphate Synthase (Glutamine-Hydrolysing) | 2 ATP + L-glutamine + H2O + Bicarbonate → 2 ADP + Carbamoyl phosphate + L-glutamate + 2 H+ + phosphate | cytoplasm | 6.3.5.5 | 411467.6.794_1.peg or 411467.6.795_4.peg | -
aspartate carbamoyltransferase | L-aspartate + Carbamoyl phosphate → N-Carbamoyl-L-aspartate + H+ + phosphate | cytoplasm | 2.1.3.2 | 411467.6.106_5.peg | -
Dihydroorotase | (S)-dihydroorotate + H2O ⇌ N-Carbamoyl-L-aspartate + H+ | cytoplasm | 3.5.2.3 | 411467.6.3128_6.peg | -
CTP Synthase (Glutamine) | ATP + L-glutamine + H2O + UTP → ADP + CTP + L-glutamate + 2 H+ + phosphate | cytoplasm | 6.3.4.2 | 411467.6.32_19.peg | -
Fumarate dependent DHORD | (S)-dihydroorotate + Fumarate → Orotate + Succinate | cytoplasm | 1.3.98.1 | 411467.6.1800_8.peg or 411467.6.2920_8.peg or 411467.6.3125_9.peg or 411467.6.3126_8.peg | -
Orotidine-5-phosphate pyrophosphate phosphoribosyltransferase | Orotate + 5-Phospho-alpha-D-ribose 1-diphosphate → Orotidine 5-phosphate + Diphosphate | cytoplasm | 2.4.2.10 | 411467.6.2709_13.peg | -
Orotidine-5-Phosphate Decarboxylase | H+ + Orotidine 5-phosphate → CO2 + UMP | cytoplasm | 4.1.1.23 | 411467.6.3127_14.peg | -
(S)-Dihydroorotateoxygen oxidoreductase | (S)-dihydroorotate + O2 → Hydrogen peroxide + Orotate | cytoplasm | 1.3.3.1 | 411467.6.peg.1800 and 411467.6.peg.2920 and 411467.6.peg.3125 and 411467.6.peg.3126 | -
Uridine Kinase (ATP:Uridine) | ATP + Uridine → ADP + H+ + UMP | cytoplasm | 2.7.1.213, 2.7.1.48 | 411467.6.peg.1040 or 411467.6.peg.833 | -
cytidine kinase (dCTP:Cytidine) | Cytidine + dCTP → CMP + dCDP + H+ | cytoplasm | 2.7.1.48 | 411467.6.peg.833 | -
cytidine kinase (dUTP:Cytidine) | Cytidine + dUTP → CMP + dUDP + H+ | cytoplasm | 2.7.1.48 | 411467.6.peg.833 | -
cytidine kinase (dATP:Cytidine) | Cytidine + dATP → CMP + dADP + H+ | cytoplasm | 2.7.1.48 | 411467.6.peg.833 | -
cytidine kinase (dGTP:Cytidine) | Cytidine + dGTP → CMP + dGDP + H+ | cytoplasm | 2.7.1.48 | 411467.6.peg.833 | -
cytidine kinase (dTTP:Cytidine) | Cytidine + dTTP → CMP + dTDP + H+ | cytoplasm | 2.7.1.48 | 411467.6.peg.833 | -
uridine kinase (GTP:Uridine) | GTP + Uridine → GDP + H+ + UMP | cytoplasm | 2.7.1.48 | 411467.6.peg.1040 or 411467.6.peg.833 | -
uridine kinase (ITP:Uridine) | ITP(3-) + Uridine → H+ + IDP(3-) + UMP | cytoplasm | 2.7.1.48 | 411467.6.peg.1040 or 411467.6.peg.833 | -
uridine kinase (UTP:Uridine) | Uridine + UTP → H+ + UDP + UMP | cytoplasm | 2.7.1.48 | 411467.6.peg.833 | -
uridine kinase (dCTP:Uridine) | dCTP + Uridine → dCDP + H+ + UMP | cytoplasm | 2.7.1.48 | 411467.6.peg.833 | -
uridine kinase (dUTP:Uridine) | dUTP + Uridine → dUDP + H+ + UMP | cytoplasm | 2.7.1.48 | 411467.6.peg.833 | -
uridine kinase (dATP:Uridine) | dATP + Uridine → dADP + H+ + UMP | cytoplasm | 2.7.1.48 | 411467.6.peg.833 | -
uridine kinase (dGTP:Uridine) | dGTP + Uridine → dGDP + H+ + UMP | cytoplasm | 2.7.1.48 | 411467.6.peg.833 | -
uridine kinase (dTTP:Uridine) | dTTP + Uridine → dTDP + H+ + UMP | cytoplasm | 2.7.1.48 | 411467.6.peg.833 | -
yUMP synthetase | alpha-D-Ribose 5-phosphate + uracil ⇌ H2O + Pseudouridine 5-phosphate | cytoplasm | 4.2.1.70 | (411467.6.peg.1327 and 411467.6.peg.1823) or (411467.6.peg.1522 and 411467.6.peg.1673 and 411467.6.peg.2620 and 411467.6.peg.387) or (411467.6.peg.1522 and 411467.6.peg.1673 and 411467.6.peg.2620 and 411467.6.peg.433) | -

Subsystem: Pyrimidine synthesis